A KEGG organism pathway
Organism: Janthinobacterium sp. Marseille (Prokaryotes > Bacteria > Betaproteobacteria > Janthinobacterium)
Genes are placed on KEGG's reference pathway by orthology. The organism may not use every step.
Only part of this genome's gene assignments is listed here.

## Reaction sequence 1
Step 1: D-Glucose 1-phosphate => dTDP-glucose. dTTP + D-Glucose 1-phosphate <=> Diphosphate + dTDP-glucose (R02328, EC 2.7.7.24). Catalysed by glucose-1-phosphate thymidylyltransferase: rfbA (mma_2252).
Step 2: dTDP-glucose => dTDP-4-oxo-6-deoxy-D-glucose. dTDP-glucose <=> dTDP-4-oxo-6-deoxy-D-glucose + H2O (R06513, EC 4.2.1.46). Catalysed by dTDP-glucose 4,6-dehydratase: rfbB (mma_2253).
Step 3: dTDP-4-oxo-6-deoxy-D-glucose <=> dTDP-4-dehydro-beta-L-rhamnose (R06514, EC 5.1.3.13). Catalysed by dTDP-4-dehydrorhamnose 3,5-epimerase: rfbC (mma_2251).
Step 4: dTDP-4-dehydro-beta-L-rhamnose => dTDP-L-rhamnose. dTDP-L-rhamnose + NADP+ <=> dTDP-4-dehydro-beta-L-rhamnose + NADPH + H+ (R02777, EC 1.1.1.133). Catalysed by dTDP-4-dehydrorhamnose reductase: rfbD1 (mma_2250), rfbD2 (mma_2259).

## Further reactions
- D-Glucose 1-phosphate <=> D-Glucose 6-phosphate (R08639, EC 5.4.2.2). Catalysed by phosphomannomutase / phosphoglucomutase: algC (mma_2943).
- 1D-myo-Inositol 3-phosphate => myo-Inositol. 1D-myo-Inositol 3-phosphate + H2O <=> myo-Inositol + Orthophosphate (R01187, EC 3.1.3.25). Catalysed by myo-inositol-1(or 4)-monophosphatase: suhB (mma_1298).

This pathway is Streptomycin biosynthesis - Janthinobacterium sp. Marseille.
KEGG pathway mms00521
Class: Metabolism > Biosynthesis of other secondary metabolites

## Modules complete in this genome
- dTDP-L-Rha biosynthesis, Glc-1P => dTDP-L-Rha (M00793)
